Cardiolipin Biosynthesis CL(12:0/15:1(11Z)/20:1(11Z)/25:0) (SMP0006230, PW007028)

Organism: Saccharomyces cerevisiae
Category: Metabolite Pathway / Metabolic

Description
The biosynthesis of cardiolipin (CL) begins in the endoplasmic reticulum. Glycerone phosphate interacts with an NADPH resulting in the release of NADP and glycerol 3-phosphate. Glycerol 3-phosphate reacts with glycerol-3-phosphate O-acyltransferase resulting in the release of 1-acyl-sn-glycerol 3-phosphate (lysophosphatidic acid or LysoPA). The resulting compound reacts with an acyl-CoA via lysophosphatidate acyltransferase, resulting in the release of a phosphatidic acid (PA or 1,2-diacyl-sn-glycerol 3-phosphate). Phosphatidic acid is transported to the mitochondrial outer membrane. Once in, it gets transported into the mitochondrial inner membrane. The phosphatidic acid reacts with cytidine triphosphate through a phosphatidate cytidyltransferase resulting in the release of a CDP-diacylglycerol (CDP-DG). The resulting compound reacts with a glycerol 3-phosphate through a CDP-diacylglycerol-glycerol-3-phosphate 3-phosphatidyltransferase resulting in the release of cytidine monophosphate and phosphatidylglycerophosphate (PGP). PGP reacts with phosphatidylglycerophosphatase GEP4 resulting in the release of phosphatidylglycerol (PG). PG reacts with a CDP-DG through a cardiolipin synthase resulting in the release of CL and cytidine monophosphate. Cardiolipin remodelling begins with the removal of an acyl chain to form 1-monolysocardiolipin (1-MLCL) via the lipase Cld1p. This is followed by the enzyme Taz1p transferring an acyl chain from a phospholipid (e.g. phosphatidylcholine) to reform cardiolipin.

Proteins
Glycerol-3-phosphate O-acyltransferase 2 (GPT2, P36148); Glycerol-3-phosphate O-acyltransferase 1 (SCT1, P32784); acyl-CoA:lyso-phospholipid acyltransferase (ALE1, Q08548); Probable 1-acyl-sn-glycerol-3-phosphate acyltransferase (SLC1, P33333); Lipase 4 (TGL4, P36165); Lysophosphatidic acid:oleoyl-CoA acyltransferase 1 (LOA1, Q06508); Lipase 5 (TGL5, Q12043); CDP-diacylglycerol--glycerol-3-phosphate 3-phosphatidyltransferase (PGS1, P25578); Phosphatidate cytidylyltransferase, mitochondrial (TAM41, P53230); Phosphatidylglycerophosphatase GEP4, mitochondrial (GEP4, P38812); Protein UPS1, mitochondrial (UPS1, Q05776); Mitochondrial distribution and morphology protein 34 (MDM34, P53083); Phosphatidate cytidylyltransferase (CDS1, P38221); Mitochondrial distribution and morphology protein 35 (MDM35, O60200); Maintenance of mitochondrial morphology protein 1 (MMM1, P41800); Mitochondrial distribution and morphology protein 10 (MDM10, P18409); Mitochondrial distribution and morphology protein 12 (MDM12, Q92328); Cardiolipin synthase (CMP-forming) (CRD1, Q07560); lipase Cldp1 (CENPK1137D_3078, N1P9W4); transacylase Taz1p (CENPK1137D_1833, N1NWI7)

Metabolites
(2E)-Hexadecenoyl-CoA; 1-MLCL(0:0/16:0/16:0/16:0); 1-palmitoylglycerol 3-phosphate; 2-MLCL(16:0/16:0/16:0/0:0); CDP-DG(12:0/15:1(11Z)); CDP-DG(20:1(11Z)/25:0); CL(12:0/15:1(11Z)/20:1(11Z)/25:0); Coenzyme A; Cytidine monophosphate; Cytidine triphosphate; Glycerol 3-phosphate; Glycerone phosphate; Hydrogen Ion; NADP; NADPH; PA(12:0/15:1(11Z)); PG(16:0/16:0); PGP(16:0/16:0); Palmityl-CoA; Phosphate; Pyrophosphate; Water

Steps
1. Hydrogen Ion + Glycerone phosphate + NADPH => NADP + Glycerol 3-phosphate
2. (2E)-Hexadecenoyl-CoA + Glycerol 3-phosphate => Coenzyme A + 1-palmitoylglycerol 3-phosphate; catalyst: Glycerol-3-phosphate O-acyltransferase (GPT2, SCT1)
3. Palmityl-CoA + 1-palmitoylglycerol 3-phosphate => Coenzyme A + PA(12:0/15:1(11Z)); catalyst: oleoyl-CoA: lysophosphatidate acyltransferase (LOA1, ALE1, TGL4, SLC1, TGL5)
4. Transport: PA(12:0/15:1(11Z)) [Mitochondrial Outer Membrane] => PA(12:0/15:1(11Z)) [Inner Membrane]; transporter: Ups1/Mdm35p heterodimer (UPS1, MDM35)
5. Transport: PA(12:0/15:1(11Z)) [Endoplasmic Reticulum] => PA(12:0/15:1(11Z)) [Mitochondrial Outer Membrane]; transporter: ERMES COMPLEX (MMM1, MDM12, MDM10, MDM34)
6. Cytidine triphosphate + Hydrogen Ion + PA(12:0/15:1(11Z)) => CDP-DG(12:0/15:1(11Z)) + Pyrophosphate; catalyst: Phosphatidate cytidylyltransferase (CDS1, TAM41); EC 2.7.7.41
7. CDP-DG(12:0/15:1(11Z)) + Glycerol 3-phosphate => Cytidine monophosphate + PGP(16:0/16:0) + Hydrogen Ion; catalyst: CDP-diacylglycerol--glycerol-3-phosphate 3-phosphatidyltransferase (PGS1); EC 2.7.8.5
8. Water + PGP(16:0/16:0) => PG(16:0/16:0) + Phosphate; catalyst: Phosphatidylglycerophosphatase GEP4, mitochondrial (GEP4); EC 3.1.3.27
9. PG(16:0/16:0) + CDP-DG(20:1(11Z)/25:0) => Cytidine monophosphate + CL(12:0/15:1(11Z)/20:1(11Z)/25:0) + Hydrogen Ion; catalyst: Cardiolipin synthase (CMP-forming) (CRD1); EC 2.7.8.41
10. CL(12:0/15:1(11Z)/20:1(11Z)/25:0) => CL(12:0/15:1(11Z)/20:1(11Z)/25:0) (the change is not specified)
11. CL(12:0/15:1(11Z)/20:1(11Z)/25:0) => 1-MLCL(0:0/16:0/16:0/16:0); catalyst: lipase Cldp1 (CENPK1137D_3078)
12. 1-MLCL(0:0/16:0/16:0/16:0) => 2-MLCL(16:0/16:0/16:0/0:0)
13. 2-MLCL(16:0/16:0/16:0/0:0) => 2-MLCL(16:0/16:0/16:0/0:0) (the change is not specified)
14. 2-MLCL(16:0/16:0/16:0/0:0) => CL(12:0/15:1(11Z)/20:1(11Z)/25:0); catalyst: transacylase Taz1p (CENPK1137D_1833)

References
PMID 8196651, PMID 7961476, PMID 15210723, PMID 7476212, PMID 8789261, PMID 9169874, PMID 11544256, PMID 8196765, PMID 24374639, PMID 7608137, PMID 1332308, PMID 8972579, PMID 8203164